iAPECO1_1312 (pascalaldo/bigg_models_data): Glycerophospholipid metabolism (part 1 of 2)
Organism: an organism or community that the file does not name
248 reactions and 26 genes.
The model file names no subsystems; reactions are grouped by the subsystem or pathway that their identifiers have in BiGG, VMH, KEGG or MetaCyc, so a group may be only a fragment of its pathway.

reaction | equation | compartment | EC | gene rule | PMID
ACPPAT120: acyl-(acyl carrier protein):phosphate acyltransferase (C12:0) | Dodecanoyl-ACP (n-C12:0ACP) + H+ + Phosphate -> acyl carrier protein + Dodecanoly-phosphate (n-C12:0) | cytosol | - | acpP and APECO1_171 | -
APG3PAT120: acyl-phosphate:glycerol-3-phosphate acyltransferase (C12:0) | Dodecanoly-phosphate (n-C12:0) + Glycerol 3-phosphate -> 1-dodecanoyl-sn-glycerol 3-phosphate + H+ + Phosphate | cytosol | - | APECO1_3355 | -
AGPAT120: 1-tetradecanoyl-sn-glycerol 3-phosphate O-acyltransferase (n-C12:0) | 1-dodecanoyl-sn-glycerol 3-phosphate + Dodecanoyl-ACP (n-C12:0ACP) -> acyl carrier protein + 1,2-didodecanoyl-sn-glycerol 3-phosphate | cytosol | 2.3.1.51 | APECO1_3401 | -
DASYN120: CDP-diacylglycerol synthetase (n-C12:0) | CTP + H+ + 1,2-didodecanoyl-sn-glycerol 3-phosphate -> CDP-1,2-didodecanoylglycerol + Diphosphate | cytosol | 2.7.7.41 | APECO1_1812 | -
CDAPPA120: CDP-Diacylglycerol pyrophostatase (n-C12:0) | CDP-1,2-didodecanoylglycerol + H2O -> CMP + 2 H+ + 1,2-didodecanoyl-sn-glycerol 3-phosphate | cytosol | 3.6.1.26 | APECO1_2551 | -
PAPA120: Phosphatidate phosphatase (n-C12:0) | H2O + 1,2-didodecanoyl-sn-glycerol 3-phosphate -> 1,2-Diacyl-sn-glycerol (didodecanoyl, n-C12:0) + Phosphate | cytosol | - | APECO1_438 | -
DAGK120: diacylglycerol kinase (n-C12:0) | 1,2-Diacyl-sn-glycerol (didodecanoyl, n-C12:0) + ATP -> ADP + H+ + 1,2-didodecanoyl-sn-glycerol 3-phosphate | cytosol | - | APECO1_2427 | -
PGSA120: Phosphatidylglycerol synthase (n-C12:0) | CDP-1,2-didodecanoylglycerol + Glycerol 3-phosphate -> CMP + H+ + Phosphatidylglycerophosphate (didodecanoyl, n-C12:0) | cytosol | 2.7.8.5 | APECO1_954 | -
PGPP120: phosphatidylglycerol phosphate phosphatase (n-C14:0) | H2O + Phosphatidylglycerophosphate (didodecanoyl, n-C12:0) -> Phosphatidylglycerol (didodecanoyl, n-C12:0) + Phosphate | cytosol | 3.1.3.27 | APECO1_438 or APECO1_1592 | -
LPLIPAL2ATE120: Lysophospholipase L2 (acyltransferase, 2-acyl-glycerophosphoethanolamine, n-C12:0) | 2-Acyl-sn-glycero-3-phosphoethanolamine (n-C12:0) + Phosphatidylglycerol (didodecanoyl, n-C12:0) -> acyl phosphatidylglycerol (n-C12:0) + sn-Glycero-3-phosphoethanolamine | cytosol | - | APECO1_2651 | -
GPDDA2: Glycerophosphodiester phosphodiesterase (Glycerophosphoethanolamine) | sn-Glycero-3-phosphoethanolamine + H2O -> Ethanolamine + Glycerol 3-phosphate + H+ | cytosol | 3.1.4.2, 3.1.4.46 | APECO1_3010 | -
APG3PAT140: acyl-phosphate:glycerol-3-phosphate acyltransferase (C14:0) | Glycerol 3-phosphate + Tetradecanoyl-phosphate (n-C14:0) -> 1-tetradecanoyl-sn-glycerol 3-phosphate + H+ + Phosphate | cytosol | - | APECO1_3355 | -
AGPAT140: 1-tetradecanoyl-sn-glycerol 3-phosphate O-acyltransferase (n-C14:0) | 1-tetradecanoyl-sn-glycerol 3-phosphate + Myristoyl-ACP (n-C14:0ACP) -> acyl carrier protein + 1,2-ditetradecanoyl-sn-glycerol 3-phosphate | cytosol | 2.3.1.51 | APECO1_3401 | -
DASYN140: CDP-diacylglycerol synthetase (n-C14:0) | CTP + H+ + 1,2-ditetradecanoyl-sn-glycerol 3-phosphate -> CDP-1,2-ditetradecanoylglycerol + Diphosphate | cytosol | 2.7.7.41 | APECO1_1812 | -
CDAPPA140: CDP-Diacylglycerol pyrophostatase (n-C14:0) | CDP-1,2-ditetradecanoylglycerol + H2O -> CMP + 2 H+ + 1,2-ditetradecanoyl-sn-glycerol 3-phosphate | cytosol | 3.6.1.26 | APECO1_2551 | -
PAPA140: Phosphatidate phosphatase (n-C14:0) | H2O + 1,2-ditetradecanoyl-sn-glycerol 3-phosphate -> 1,2-Diacyl-sn-glycerol (ditetradecanoyl, n-C14:0) + Phosphate | cytosol | - | APECO1_438 | -
DAGK140: diacylglycerol kinase (n-C14:0) | 1,2-Diacyl-sn-glycerol (ditetradecanoyl, n-C14:0) + ATP -> ADP + H+ + 1,2-ditetradecanoyl-sn-glycerol 3-phosphate | cytosol | - | APECO1_2427 | -
PGSA140: Phosphatidylglycerol synthase (n-C14:0) | CDP-1,2-ditetradecanoylglycerol + Glycerol 3-phosphate -> CMP + H+ + Phosphatidylglycerophosphate (ditetradecanoyl, n-C14:0) | cytosol | - | APECO1_954 | -
PGPP140: phosphatidylglycerol phosphate phosphatase (n-C14:0) | H2O + Phosphatidylglycerophosphate (ditetradecanoyl, n-C14:0) -> Phosphatidylglycerol (ditetradecanoyl, n-C14:0) + Phosphate | cytosol | - | APECO1_438 or APECO1_1592 | -
LPLIPAL2ATE140: Lysophospholipase L2 (acyltransferase, 2-acyl-glycerophosphoethanolamine, n-C14:0) | 2-Acyl-sn-glycero-3-phosphoethanolamine (n-C14:0) + Phosphatidylglycerol (ditetradecanoyl, n-C14:0) -> acyl phosphatidylglycerol (n-C14:0) + sn-Glycero-3-phosphoethanolamine | cytosol | - | APECO1_2651 | -
LPLIPAL2ATG140: Lysophospholipase L2 (acyltransferase, 2-acyl-glycerophosphoglycerol, n-C14:0) | 2-Acyl-sn-glycero-3-phosphoglycerol (n-C14:0) + Phosphatidylglycerol (ditetradecanoyl, n-C14:0) -> acyl phosphatidylglycerol (n-C14:0) + Glycerophosphoglycerol | cytosol | - | APECO1_2651 | -
GPDDA4: Glycerophosphodiester phosphodiesterase (Glycerophosphoglycerol) | Glycerophosphoglycerol + H2O -> Glycerol 3-phosphate + Glycerol + H+ | cytosol | 3.1.4.46 | APECO1_3010 | -
APG3PAT141: acyl-phosphate:glycerol-3-phosphate acyltransferase (C14:1) | Glycerol 3-phosphate + Tetradecanoyl-phosphate (n-C14:1) -> 1-tetradec-7-enoyl-sn-glycerol 3-phosphate + H+ + Phosphate | cytosol | - | APECO1_3355 | -
AGPAT141: 1-tetradec-7-enoyl-sn-glycerol 3-phosphate O-acyltransferase (n-C14:1) | 1-tetradec-7-enoyl-sn-glycerol 3-phosphate + cis-tetradec-7-enoyl-[acyl-carrier protein] (n-C14:1) -> acyl carrier protein + 1,2-ditetradec-7-enoyl-sn-glycerol 3-phosphate | cytosol | 2.3.1.51 | APECO1_3401 | -
DASYN141: CDP-diacylglycerol synthetase (n-C14:1) | CTP + H+ + 1,2-ditetradec-7-enoyl-sn-glycerol 3-phosphate -> CDP-1,2-ditetradec-7-enoylglycerol + Diphosphate | cytosol | 2.7.7.41 | APECO1_1812 | -
CDAPPA141: CDP-Diacylglycerol pyrophostatase (n-C14:1) | CDP-1,2-ditetradec-7-enoylglycerol + H2O -> CMP + 2 H+ + 1,2-ditetradec-7-enoyl-sn-glycerol 3-phosphate | cytosol | 3.6.1.26 | APECO1_2551 | -
PAPA141: Phosphatidate phosphatase (n-C14:1) | H2O + 1,2-ditetradec-7-enoyl-sn-glycerol 3-phosphate -> 1,2-Diacyl-sn-glycerol (ditetradec-7-enoyl, n-C14:1) + Phosphate | cytosol | - | APECO1_438 | -
DAGK141: diacylglycerol kinase (n-C14:1) | 1,2-Diacyl-sn-glycerol (ditetradec-7-enoyl, n-C14:1) + ATP -> ADP + H+ + 1,2-ditetradec-7-enoyl-sn-glycerol 3-phosphate | cytosol | - | APECO1_2427 | -
PGSA141: Phosphatidylglycerol synthase (n-C14:1) | CDP-1,2-ditetradec-7-enoylglycerol + Glycerol 3-phosphate -> CMP + H+ + Phosphatidylglycerophosphate (ditetradec-7-enoyl, n-C14:1) | cytosol | - | APECO1_954 | -
PGPP141: phosphatidylglycerol phosphate phosphatase (n-C14:1) | H2O + Phosphatidylglycerophosphate (ditetradec-7-enoyl, n-C14:1) -> Phosphatidylglycerol (ditetradec-7-enoyl, n-C14:1) + Phosphate | cytosol | - | APECO1_438 or APECO1_1592 | -
LPLIPAL2ATE141: Lysophospholipase L2 (acyltransferase, 2-acyl-glycerophosphoethanolamine, n-C14:1) | 2-Acyl-sn-glycero-3-phosphoethanolamine (n-C14:1) + Phosphatidylglycerol (ditetradec-7-enoyl, n-C14:1) -> acyl phosphatidylglycerol (n-C14:1) + sn-Glycero-3-phosphoethanolamine | cytosol | - | APECO1_2651 | -
LPLIPAL2ATG141: Lysophospholipase L2 (acyltransferase, 2-acyl-glycerophosphoglycerol, n-C14:1) | 2-Acyl-sn-glycero-3-phosphoglycerol (n-C14:1) + Phosphatidylglycerol (ditetradec-7-enoyl, n-C14:1) -> acyl phosphatidylglycerol (n-C14:1) + Glycerophosphoglycerol | cytosol | - | APECO1_2651 | -
PSSA141: Phosphatidylserine syntase (n-C14:1) | CDP-1,2-ditetradec-7-enoylglycerol + L-Serine -> CMP + H+ + phosphatidylserine (ditetradec-7-enoyl, n-C14:1) | cytosol | - | APECO1_3947 | -
PSD141: Phosphatidylserine decarboxylase (n-C14:1) | H+ + phosphatidylserine (ditetradec-7-enoyl, n-C14:1) -> CO2 + phosphatidylethanolamine (ditetradec-7-enoyl, n-C14:1) | cytosol | - | psd | -
APG3PAT160: acyl-phosphate:glycerol-3-phosphate acyltransferase (C16:0) | Glycerol 3-phosphate + Hexadecanoyl-phosphate (n-C16:0) -> 1-hexadecanoyl-sn-glycerol 3-phosphate + H+ + Phosphate | cytosol | - | APECO1_3355 | -
AGPAT160: 1-hexadecanoyl-sn-glycerol 3-phosphate O-acyltransferase (n-C16:0) | 1-hexadecanoyl-sn-glycerol 3-phosphate + Palmitoyl-ACP (n-C16:0ACP) -> acyl carrier protein + 1,2-dihexadecanoyl-sn-glycerol 3-phosphate | cytosol | 2.3.1.51 | APECO1_3401 | -
DASYN160: CDP-diacylglycerol synthetase (n-C16:0) | CTP + H+ + 1,2-dihexadecanoyl-sn-glycerol 3-phosphate -> CDP-1,2-dihexadecanoylglycerol + Diphosphate | cytosol | 2.7.7.41 | APECO1_1812 | -
CDAPPA160: CDP-Diacylglycerol pyrophostatase (n-C16:0) | CDP-1,2-dihexadecanoylglycerol + H2O -> CMP + 2 H+ + 1,2-dihexadecanoyl-sn-glycerol 3-phosphate | cytosol | 3.6.1.26 | APECO1_2551 | -
PAPA160: Phosphatidate phosphatase (n-C16:0) | H2O + 1,2-dihexadecanoyl-sn-glycerol 3-phosphate -> 1,2-Diacyl-sn-glycerol (dihexadecanoyl, n-C16:0) + Phosphate | cytosol | 3.1.3.4 | APECO1_438 | -
DAGK160: diacylglycerol kinase (n-C16:0) | 1,2-Diacyl-sn-glycerol (dihexadecanoyl, n-C16:0) + ATP -> ADP + H+ + 1,2-dihexadecanoyl-sn-glycerol 3-phosphate | cytosol | 2.7.1.107 | APECO1_2427 | -
PGSA160: Phosphatidylglycerol synthase (n-C16:0) | CDP-1,2-dihexadecanoylglycerol + Glycerol 3-phosphate -> CMP + H+ + Phosphatidylglycerophosphate (dihexadecanoyl, n-C16:0) | cytosol | 2.7.8.5 | APECO1_954 | -
PGPP160: phosphatidylglycerol phosphate phosphatase (n-C16:0) | H2O + Phosphatidylglycerophosphate (dihexadecanoyl, n-C16:0) -> Phosphatidylglycerol (dihexadecanoyl, n-C16:0) + Phosphate | cytosol | 3.1.3.27 | APECO1_1592 or APECO1_438 | -
LPLIPAL2ATE160: Lysophospholipase L2 (acyltransferase, 2-acyl-glycerophosphoethanolamine, n-C16:0) | 2-Acyl-sn-glycero-3-phosphoethanolamine (n-C16:0) + Phosphatidylglycerol (dihexadecanoyl, n-C16:0) -> acyl phosphatidylglycerol (n-C16:0) + sn-Glycero-3-phosphoethanolamine | cytosol | - | APECO1_2651 | -
LPLIPAL2ATG160: Lysophospholipase L2 (acyltransferase, 2-acyl-glycerophosphoglycerol, n-C16:0) | 2-Acyl-sn-glycero-3-phosphoglycerol (n-C16:0) + Phosphatidylglycerol (dihexadecanoyl, n-C16:0) -> acyl phosphatidylglycerol (n-C16:0) + Glycerophosphoglycerol | cytosol | - | APECO1_2651 | -
PSSA160: Phosphatidylserine syntase (n-C16:0) | CDP-1,2-dihexadecanoylglycerol + L-Serine -> CMP + H+ + phosphatidylserine (dihexadecanoyl, n-C16:0) | cytosol | 2.7.8.8 | APECO1_3947 | -
PSD160: Phosphatidylserine decarboxylase (n-C16:0) | H+ + phosphatidylserine (dihexadecanoyl, n-C16:0) -> CO2 + phosphatidylethanolamine (dihexadecanoyl, n-C16:0) | cytosol | 4.1.1.65 | psd | -
APG3PAT161: acyl-phosphate:glycerol-3-phosphate acyltransferase (C16:1) | Glycerol 3-phosphate + Hexadecanoyl-phosphate (n-C16:1) -> 1-hexadec-9-enoyl-sn-glycerol 3-phosphate + H+ + Phosphate | cytosol | - | APECO1_3355 | -
AGPAT161: 1-hexadec-7-enoyl-sn-glycerol 3-phosphate O-acyltransferase (n-C16:1) | 1-hexadec-9-enoyl-sn-glycerol 3-phosphate + cis-hexadec-9-enoyl-[acyl-carrier protein] (n-C16:1) -> acyl carrier protein + 1,2-dihexadec-9-enoyl-sn-glycerol 3-phosphate | cytosol | 2.3.1.51 | APECO1_3401 | -
DASYN161: CDP-diacylglycerol synthetase (n-C16:1) | CTP + H+ + 1,2-dihexadec-9-enoyl-sn-glycerol 3-phosphate -> CDP-1,2-dihexadec-9-enoylglycerol + Diphosphate | cytosol | 2.7.7.41 | APECO1_1812 | -
CDAPPA161: CDP-Diacylglycerol pyrophostatase (n-C16:1) | CDP-1,2-dihexadec-9-enoylglycerol + H2O -> CMP + 2 H+ + 1,2-dihexadec-9-enoyl-sn-glycerol 3-phosphate | cytosol | 3.6.1.26 | APECO1_2551 | -
PAPA161: Phosphatidate phosphatase (n-C16:1) | H2O + 1,2-dihexadec-9-enoyl-sn-glycerol 3-phosphate -> 1,2-Diacyl-sn-glycerol (dihexadec-9-enoyl, n-C16:1) + Phosphate | cytosol | - | APECO1_438 | -
DAGK161: diacylglycerol kinase (n-C16:1) | 1,2-Diacyl-sn-glycerol (dihexadec-9-enoyl, n-C16:1) + ATP -> ADP + H+ + 1,2-dihexadec-9-enoyl-sn-glycerol 3-phosphate | cytosol | - | APECO1_2427 | -
PGSA161: Phosphatidylglycerol synthase (n-C16:1) | CDP-1,2-dihexadec-9-enoylglycerol + Glycerol 3-phosphate -> CMP + H+ + Phosphatidylglycerophosphate (dihexadec-9-enoyl, n-C16:1) | cytosol | 2.7.8.5 | APECO1_954 | -
PGPP161: phosphatidylglycerol phosphate phosphatase (n-C16:1) | H2O + Phosphatidylglycerophosphate (dihexadec-9-enoyl, n-C16:1) -> Phosphatidylglycerol (dihexadec-9-enoyl, n-C16:1) + Phosphate | cytosol | 3.1.3.27 | APECO1_438 or APECO1_1592 | -
CFAS160G: cyclopropane fatty acid synthase (Phosphatidylglycerol, n-C16:0) | 2 S-Adenosyl-L-methionine + Phosphatidylglycerol (dihexadec-9-enoyl, n-C16:1) -> 2 S-Adenosyl-L-homocysteine + cyclopropane phosphatidylglycerol (dihexadec-9,10-cyclo-anoyl, n-C16:0 cyclo) + 2 H+ | cytosol | 2.1.1.79 | APECO1_741 | -
LPLIPAL2ATE161: Lysophospholipase L2 (acyltransferase, 2-acyl-glycerophosphoethanolamine, n-C16:1) | 2-Acyl-sn-glycero-3-phosphoethanolamine (n-C16:1) + Phosphatidylglycerol (dihexadec-9-enoyl, n-C16:1) -> acyl phosphatidylglycerol (n-C16:1) + sn-Glycero-3-phosphoethanolamine | cytosol | - | APECO1_2651 | -
LPLIPAL2ATG161: Lysophospholipase L2 (acyltransferase, 2-acyl-glycerophosphoglycerol, n-C16:1) | 2-Acyl-sn-glycero-3-phosphoglycerol (n-C16:1) + Phosphatidylglycerol (dihexadec-9-enoyl, n-C16:1) -> acyl phosphatidylglycerol (n-C16:1) + Glycerophosphoglycerol | cytosol | - | APECO1_2651 | -
PSSA161: Phosphatidylserine syntase (n-C16:1) | CDP-1,2-dihexadec-9-enoylglycerol + L-Serine -> CMP + H+ + phosphatidylserine (dihexadec-9-enoyl, n-C16:1) | cytosol | 2.7.8.8 | APECO1_3947 | -
PSD161: Phosphatidylserine decarboxylase (n-C16:1) | H+ + phosphatidylserine (dihexadec-9-enoyl, n-C16:1) -> CO2 + phosphatidylethanolamine (dihexadec-9enoyl, n-C16:1) | cytosol | 4.1.1.65 | psd | -
CFAS160E: cyclopropane fatty acid synthase (Phosphatidylethanolamine, n-C16:0) | 2 S-Adenosyl-L-methionine + phosphatidylethanolamine (dihexadec-9enoyl, n-C16:1) -> 2 S-Adenosyl-L-homocysteine + cyclopropane phosphatidylethanolamine (dihexadec-9,10-cyclo-anoyl, n-C16:0 cyclo) + 2 H+ | cytosol | 2.1.1.79 | APECO1_741 | -
APG3PAT180: acyl-phosphate:glycerol-3-phosphate acyltransferase (C18:0) | Glycerol 3-phosphate + Octadecanoyl-phosphate (n-C18:0) -> 1-octadecanoyl-sn-glycerol 3-phosphate + H+ + Phosphate | cytosol | - | APECO1_3355 | -
AGPAT180: 1-octadecanoyl-sn-glycerol 3-phosphate O-acyltransferase (n-C18:0) | 1-octadecanoyl-sn-glycerol 3-phosphate + Octadecanoyl-ACP (n-C18:0ACP) -> acyl carrier protein + 1,2-dioctadecanoyl-sn-glycerol 3-phosphate | cytosol | 2.3.1.51 | APECO1_3401 | -
DASYN180: CDP-diacylglycerol synthetase (n-C18:0) | CTP + H+ + 1,2-dioctadecanoyl-sn-glycerol 3-phosphate -> CDP-1,2-dioctadecanoylglycerol + Diphosphate | cytosol | 2.7.7.41 | APECO1_1812 | -
CDAPPA180: CDP-Diacylglycerol pyrophostatase (n-C18:0) | CDP-1,2-dioctadecanoylglycerol + H2O -> CMP + 2 H+ + 1,2-dioctadecanoyl-sn-glycerol 3-phosphate | cytosol | 3.6.1.26 | APECO1_2551 | -
PAPA180: Phosphatidate phosphatase (n-C18:0) | H2O + 1,2-dioctadecanoyl-sn-glycerol 3-phosphate -> 1,2-Diacyl-sn-glycerol (dioctadecanoyl, n-C18:0) + Phosphate | cytosol | - | APECO1_438 | -
DAGK180: diacylglycerol kinase (n-C18:0) | 1,2-Diacyl-sn-glycerol (dioctadecanoyl, n-C18:0) + ATP -> ADP + H+ + 1,2-dioctadecanoyl-sn-glycerol 3-phosphate | cytosol | - | APECO1_2427 | -
PGSA180: Phosphatidylglycerol synthase (n-C18:0) | CDP-1,2-dioctadecanoylglycerol + Glycerol 3-phosphate -> CMP + H+ + Phosphatidylglycerophosphate (dioctadecanoyl, n-C18:0) | cytosol | 2.7.8.5 | APECO1_954 | -
PGPP180: phosphatidylglycerol phosphate phosphatase (n-C18:0) | H2O + Phosphatidylglycerophosphate (dioctadecanoyl, n-C18:0) -> Phosphatidylglycerol (dioctadecanoyl, n-C18:0) + Phosphate | cytosol | 3.1.3.27 | APECO1_1592 or APECO1_438 | -
LPLIPAL2ATE180: Lysophospholipase L2 (acyltransferase, 2-acyl-glycerophosphoethanolamine, n-C18:0) | 2-Acyl-sn-glycero-3-phosphoethanolamine (n-C18:0) + Phosphatidylglycerol (dioctadecanoyl, n-C18:0) -> acyl phosphatidylglycerol (n-C18:0) + sn-Glycero-3-phosphoethanolamine | cytosol | - | APECO1_2651 | -
LPLIPAL2ATG180: Lysophospholipase L2 (acyltransferase, 2-acyl-glycerophosphoglycerol, n-C18:0) | 2-Acyl-sn-glycero-3-phosphoglycerol (n-C18:0) + Phosphatidylglycerol (dioctadecanoyl, n-C18:0) -> acyl phosphatidylglycerol (n-C18:0) + Glycerophosphoglycerol | cytosol | - | APECO1_2651 | -
PSSA180: Phosphatidylserine syntase (n-C18:0) | CDP-1,2-dioctadecanoylglycerol + L-Serine -> CMP + H+ + phosphatidylserine (dioctadecanoyl, n-C18:0) | cytosol | 2.7.8.8 | APECO1_3947 | -
PSD180: Phosphatidylserine decarboxylase (n-C18:0) | H+ + phosphatidylserine (dioctadecanoyl, n-C18:0) -> CO2 + phosphatidylethanolamine (dioctadecanoyl, n-C18:0) | cytosol | 4.1.1.65 | psd | -
APG3PAT181: acyl-phosphate:glycerol-3-phosphate acyltransferase (C18:1) | Glycerol 3-phosphate + Octadecanoyl-phosphate (n-C18:1) -> 1-octadec-11-enoyl-sn-glycerol 3-phosphate + H+ + Phosphate | cytosol | - | APECO1_3355 | -
AGPAT181: 1-octadec-7-enoyl-sn-glycerol 3-phosphate O-acyltransferase (n-C18:1) | 1-octadec-11-enoyl-sn-glycerol 3-phosphate + cis-octadec-11-enoyl-[acyl-carrier protein] (n-C18:1) -> acyl carrier protein + 1,2-dioctadec-11-enoyl-sn-glycerol 3-phosphate | cytosol | 2.3.1.51 | APECO1_3401 | -
DASYN181: CDP-diacylglycerol synthetase (n-C18:1) | CTP + H+ + 1,2-dioctadec-11-enoyl-sn-glycerol 3-phosphate -> CDP-1,2-dioctadec-11-enoylglycerol + Diphosphate | cytosol | 2.7.7.41 | APECO1_1812 | -
CDAPPA181: CDP-Diacylglycerol pyrophostatase (n-C18:1) | CDP-1,2-dioctadec-11-enoylglycerol + H2O -> CMP + 2 H+ + 1,2-dioctadec-11-enoyl-sn-glycerol 3-phosphate | cytosol | 3.6.1.26 | APECO1_2551 | -
PAPA181: Phosphatidate phosphatase (n-C18:1) | H2O + 1,2-dioctadec-11-enoyl-sn-glycerol 3-phosphate -> 1,2-Diacyl-sn-glycerol (dioctadec-11-enoyl, n-C18:1) + Phosphate | cytosol | - | APECO1_438 | -
DAGK181: diacylglycerol kinase (n-C18:1) | 1,2-Diacyl-sn-glycerol (dioctadec-11-enoyl, n-C18:1) + ATP -> ADP + H+ + 1,2-dioctadec-11-enoyl-sn-glycerol 3-phosphate | cytosol | - | APECO1_2427 | -
PGSA181: Phosphatidylglycerol synthase (n-C18:1) | CDP-1,2-dioctadec-11-enoylglycerol + Glycerol 3-phosphate -> CMP + H+ + Phosphatidylglycerophosphate (dioctadec-11-enoyl, n-C18:1) | cytosol | 2.7.8.5 | APECO1_954 | -
PGPP181: phosphatidylglycerol phosphate phosphatase (n-C18:1) | H2O + Phosphatidylglycerophosphate (dioctadec-11-enoyl, n-C18:1) -> Phosphatidylglycerol (dioctadec-11-enoyl, n-C18:1) + Phosphate | cytosol | 3.1.3.27 | APECO1_438 or APECO1_1592 | -
CFAS180G: cyclopropane fatty acid synthase (Phosphatidylglycerol, n-C18:0) | 2 S-Adenosyl-L-methionine + Phosphatidylglycerol (dioctadec-11-enoyl, n-C18:1) -> 2 S-Adenosyl-L-homocysteine + cyclopropane phosphatidylglycerol (dioctadec-11,12-cyclo-anoyl, n-C18:0 cyclo) + 2 H+ | cytosol | 2.1.1.79 | APECO1_741 | -
LPLIPAL2ATE181: Lysophospholipase L2 (acyltransferase, 2-acyl-glycerophosphoethanolamine, n-C18:1) | 2-Acyl-sn-glycero-3-phosphoethanolamine (n-C18:1) + Phosphatidylglycerol (dioctadec-11-enoyl, n-C18:1) -> acyl phosphatidylglycerol (n-C18:1) + sn-Glycero-3-phosphoethanolamine | cytosol | - | APECO1_2651 | -
LPLIPAL2ATG181: Lysophospholipase L2 (acyltransferase, 2-acyl-glycerophosphoglycerol, n-C18:1) | 2-Acyl-sn-glycero-3-phosphoglycerol (n-C18:1) + Phosphatidylglycerol (dioctadec-11-enoyl, n-C18:1) -> acyl phosphatidylglycerol (n-C18:1) + Glycerophosphoglycerol | cytosol | - | APECO1_2651 | -
PSSA181: Phosphatidylserine syntase (n-C18:1) | CDP-1,2-dioctadec-11-enoylglycerol + L-Serine -> CMP + H+ + phosphatidylserine (dioctadec-11-enoyl, n-C18:1) | cytosol | 2.7.8.8 | APECO1_3947 | -
PSD181: Phosphatidylserine decarboxylase (n-C18:1) | H+ + phosphatidylserine (dioctadec-11-enoyl, n-C18:1) -> CO2 + phosphatidylethanolamine (dioctadec-11-enoyl, n-C18:1) | cytosol | 4.1.1.65 | psd | -
CFAS180E: cyclopropane fatty acid synthase (Phosphatidylethanolamine, n-C18:0) | 2 S-Adenosyl-L-methionine + phosphatidylethanolamine (dioctadec-11-enoyl, n-C18:1) -> 2 S-Adenosyl-L-homocysteine + cyclopropane phosphatidylethanolamine (dioctadec-11,12-cyclo-anoyl, n-C18:0 cyclo) + 2 H+ | cytosol | 2.1.1.79 | APECO1_741 | -
G3PAT120: glycerol-3-phosphate acyltransferase (C12:0) | Dodecanoyl-ACP (n-C12:0ACP) + Glycerol 3-phosphate -> 1-dodecanoyl-sn-glycerol 3-phosphate + acyl carrier protein | cytosol | 2.3.1.15 | acpP and APECO1_2428 | -
G3PAT140: glycerol-3-phosphate acyltransferase (C14:0) | Glycerol 3-phosphate + Myristoyl-ACP (n-C14:0ACP) -> 1-tetradecanoyl-sn-glycerol 3-phosphate + acyl carrier protein | cytosol | 2.3.1.15 | acpP and APECO1_2428 | -
G3PAT141: glycerol-3-phosphate acyltransferase (C14:1) | Glycerol 3-phosphate + cis-tetradec-7-enoyl-[acyl-carrier protein] (n-C14:1) -> 1-tetradec-7-enoyl-sn-glycerol 3-phosphate + acyl carrier protein | cytosol | 2.3.1.15 | acpP and APECO1_2428 | -
G3PAT160: glycerol-3-phosphate acyltransferase (C16:0) | Glycerol 3-phosphate + Palmitoyl-ACP (n-C16:0ACP) -> 1-hexadecanoyl-sn-glycerol 3-phosphate + acyl carrier protein | cytosol | 2.3.1.15 | acpP and APECO1_2428 | -
G3PAT161: glycerol-3-phosphate acyltransferase (C16:1) | Glycerol 3-phosphate + cis-hexadec-9-enoyl-[acyl-carrier protein] (n-C16:1) -> 1-hexadec-9-enoyl-sn-glycerol 3-phosphate + acyl carrier protein | cytosol | 2.3.1.15 | acpP and APECO1_2428 | -
G3PAT180: glycerol-3-phosphate acyltransferase (C18:0) | Glycerol 3-phosphate + Octadecanoyl-ACP (n-C18:0ACP) -> 1-octadecanoyl-sn-glycerol 3-phosphate + acyl carrier protein | cytosol | 2.3.1.15 | acpP and APECO1_2428 | -
G3PAT181: glycerol-3-phosphate acyltransferase (C18:1) | Glycerol 3-phosphate + cis-octadec-11-enoyl-[acyl-carrier protein] (n-C18:1) -> 1-octadec-11-enoyl-sn-glycerol 3-phosphate + acyl carrier protein | cytosol | 2.3.1.15 | acpP and APECO1_2428 | -
PSSA140: Phosphatidylserine syntase (n-C14:0) | CDP-1,2-ditetradecanoylglycerol + L-Serine -> CMP + H+ + phosphatidylserine (ditetradecanoyl, n-C14:0) | cytosol | - | APECO1_3947 | -
PSD140: Phosphatidylserine decarboxylase (n-C14:0) | H+ + phosphatidylserine (ditetradecanoyl, n-C14:0) -> CO2 + phosphatidylethanolamine (ditetradecanoyl, n-C14:0) | cytosol | - | psd | -
LPLIPAL2ATG120: Lysophospholipase L2 (acyltransferase, 2-acyl-glycerophosphoglycerol, n-C12:0) | 2-Acyl-sn-glycero-3-phosphoglycerol (n-C12:0) + Phosphatidylglycerol (didodecanoyl, n-C12:0) -> acyl phosphatidylglycerol (n-C12:0) + Glycerophosphoglycerol | cytosol | - | APECO1_2651 | -
PSSA120: Phosphatidylserine syntase (n-C12:0) | CDP-1,2-didodecanoylglycerol + L-Serine -> CMP + H+ + phosphatidylserine (didodecanoyl, n-C12:0) | cytosol | 2.7.8.8 | APECO1_3947 | -
PSD120: Phosphatidylserine decarboxylase (n-C12:0) | H+ + phosphatidylserine (didodecanoyl, n-C12:0) -> CO2 + phosphatidylethanolamine (didodecanoyl, n-C12:0) | cytosol | 4.1.1.65 | psd | -
APH120: acylphosphatase (C12:0) | Dodecanoly-phosphate (n-C12:0) + H2O -> Dodecanoate (n-C12:0) + 2 H+ + Phosphate | cytosol | - | APECO1_73 | -
2AGPEAT120: 2-acyl-glycerophospho-ethanolamine acyltransferase (n-C12:0) | 2-Acyl-sn-glycero-3-phosphoethanolamine (n-C12:0) + ATP + Dodecanoate (n-C12:0) -> AMP + phosphatidylethanolamine (didodecanoyl, n-C12:0) + Diphosphate | cytosol | - | APECO1_3670 | -
2AGPGAT120: 2-acyl-glycerophospho-glycerol acyltransferase (n-C12:0) | 2-Acyl-sn-glycero-3-phosphoglycerol (n-C12:0) + ATP + Dodecanoate (n-C12:0) -> AMP + Phosphatidylglycerol (didodecanoyl, n-C12:0) + Diphosphate | cytosol | - | APECO1_3670 | -
ACPPAT140: acyl-(acyl carrier protein):phosphate acyltransferase (C14:0) | H+ + Myristoyl-ACP (n-C14:0ACP) + Phosphate -> acyl carrier protein + Tetradecanoyl-phosphate (n-C14:0) | cytosol | - | acpP and APECO1_171 | -
APH140: acylphosphatase (C14:0) | H2O + Tetradecanoyl-phosphate (n-C14:0) -> 2 H+ + Phosphate + tetradecanoate (n-C14:0) | cytosol | - | APECO1_73 | -
2AGPEAT140: 2-acyl-glycerophospho-ethanolamine acyltransferase (n-C14:0) | 2-Acyl-sn-glycero-3-phosphoethanolamine (n-C14:0) + ATP + tetradecanoate (n-C14:0) -> AMP + phosphatidylethanolamine (ditetradecanoyl, n-C14:0) + Diphosphate | cytosol | - | APECO1_3670 | -
2AGPGAT140: 2-acyl-glycerophospho-glycerol acyltransferase (n-C14:0) | 2-Acyl-sn-glycero-3-phosphoglycerol (n-C14:0) + ATP + tetradecanoate (n-C14:0) -> AMP + Phosphatidylglycerol (ditetradecanoyl, n-C14:0) + Diphosphate | cytosol | - | APECO1_3670 | -
ACPPAT141: acyl-(acyl carrier protein):phosphate acyltransferase (C14:1) | H+ + Phosphate + cis-tetradec-7-enoyl-[acyl-carrier protein] (n-C14:1) -> acyl carrier protein + Tetradecanoyl-phosphate (n-C14:1) | cytosol | - | acpP and APECO1_171 | -
APH141: acylphosphatase (C14:1) | H2O + Tetradecanoyl-phosphate (n-C14:1) -> 2 H+ + Phosphate + tetradecenoate (n-C14:1) | cytosol | - | APECO1_73 | -
2AGPEAT141: 2-acyl-glycerophospho-ethanolamine acyltransferase (n-C14:1) | 2-Acyl-sn-glycero-3-phosphoethanolamine (n-C14:1) + ATP + tetradecenoate (n-C14:1) -> AMP + phosphatidylethanolamine (ditetradec-7-enoyl, n-C14:1) + Diphosphate | cytosol | - | APECO1_3670 | -
2AGPGAT141: 2-acyl-glycerophospho-glycerol acyltransferase (n-C14:1) | 2-Acyl-sn-glycero-3-phosphoglycerol (n-C14:1) + ATP + tetradecenoate (n-C14:1) -> AMP + Phosphatidylglycerol (ditetradec-7-enoyl, n-C14:1) + Diphosphate | cytosol | - | APECO1_3670 | -
ACPPAT160: acyl-(acyl carrier protein):phosphate acyltransferase (C16:0) | H+ + Palmitoyl-ACP (n-C16:0ACP) + Phosphate -> acyl carrier protein + Hexadecanoyl-phosphate (n-C16:0) | cytosol | - | acpP and APECO1_171 | -
APH160: acylphosphatase (C16:0) | H2O + Hexadecanoyl-phosphate (n-C16:0) -> 2 H+ + Hexadecanoate (n-C16:0) + Phosphate | cytosol | - | APECO1_73 | -
2AGPEAT160: 2-acyl-glycerophospho-ethanolamine acyltransferase (n-C16:0) | 2-Acyl-sn-glycero-3-phosphoethanolamine (n-C16:0) + ATP + Hexadecanoate (n-C16:0) -> AMP + phosphatidylethanolamine (dihexadecanoyl, n-C16:0) + Diphosphate | cytosol | 2.3.1.40 | APECO1_3670 | -
2AGPGAT160: 2-acyl-glycerophospho-glycerol acyltransferase (n-C16:0) | 2-Acyl-sn-glycero-3-phosphoglycerol (n-C16:0) + ATP + Hexadecanoate (n-C16:0) -> AMP + Phosphatidylglycerol (dihexadecanoyl, n-C16:0) + Diphosphate | cytosol | - | APECO1_3670 | -
ACPPAT161: acyl-(acyl carrier protein):phosphate acyltransferase (C16:1) | H+ + cis-hexadec-9-enoyl-[acyl-carrier protein] (n-C16:1) + Phosphate -> acyl carrier protein + Hexadecanoyl-phosphate (n-C16:1) | cytosol | - | acpP and APECO1_171 | -
APH161: acylphosphatase (C16:1) | H2O + Hexadecanoyl-phosphate (n-C16:1) -> 2 H+ + Hexadecenoate (n-C16:1) + Phosphate | cytosol | - | APECO1_73 | -
2AGPEAT161: 2-acyl-glycerophospho-ethanolamine acyltransferase (n-C16:1) | 2-Acyl-sn-glycero-3-phosphoethanolamine (n-C16:1) + ATP + Hexadecenoate (n-C16:1) -> AMP + phosphatidylethanolamine (dihexadec-9enoyl, n-C16:1) + Diphosphate | cytosol | - | APECO1_3670 | -
2AGPGAT161: 2-acyl-glycerophospho-glycerol acyltransferase (n-C16:1) | 2-Acyl-sn-glycero-3-phosphoglycerol (n-C16:1) + ATP + Hexadecenoate (n-C16:1) -> AMP + Phosphatidylglycerol (dihexadec-9-enoyl, n-C16:1) + Diphosphate | cytosol | - | APECO1_3670 | -
ACPPAT180: acyl-(acyl carrier protein):phosphate acyltransferase (C18:0) | H+ + Octadecanoyl-ACP (n-C18:0ACP) + Phosphate -> acyl carrier protein + Octadecanoyl-phosphate (n-C18:0) | cytosol | - | acpP and APECO1_171 | -
APH180: acylphosphatase (C18:0) | H2O + Octadecanoyl-phosphate (n-C18:0) -> 2 H+ + octadecanoate (n-C18:0) + Phosphate | cytosol | - | APECO1_73 | -
2AGPEAT180: 2-acyl-glycerophospho-ethanolamine acyltransferase (n-C18:0) | 2-Acyl-sn-glycero-3-phosphoethanolamine (n-C18:0) + ATP + octadecanoate (n-C18:0) -> AMP + phosphatidylethanolamine (dioctadecanoyl, n-C18:0) + Diphosphate | cytosol | 2.3.1.40 | APECO1_3670 | -
2AGPGAT180: 2-acyl-glycerophospho-glycerol acyltransferase (n-C18:0) | 2-Acyl-sn-glycero-3-phosphoglycerol (n-C18:0) + ATP + octadecanoate (n-C18:0) -> AMP + Phosphatidylglycerol (dioctadecanoyl, n-C18:0) + Diphosphate | cytosol | - | APECO1_3670 | -
ACPPAT181: acyl-(acyl carrier protein):phosphate acyltransferase (C18:1) | H+ + cis-octadec-11-enoyl-[acyl-carrier protein] (n-C18:1) + Phosphate -> acyl carrier protein + Octadecanoyl-phosphate (n-C18:1) | cytosol | - | acpP and APECO1_171 | -
APH181: acylphosphatase (C18:1) | H2O + Octadecanoyl-phosphate (n-C18:1) -> 2 H+ + octadecenoate (n-C18:1) + Phosphate | cytosol | - | APECO1_73 | -
2AGPEAT181: 2-acyl-glycerophospho-ethanolamine acyltransferase (n-C18:1) | 2-Acyl-sn-glycero-3-phosphoethanolamine (n-C18:1) + ATP + octadecenoate (n-C18:1) -> AMP + phosphatidylethanolamine (dioctadec-11-enoyl, n-C18:1) + Diphosphate | cytosol | - | APECO1_3670 | -
2AGPGAT181: 2-acyl-glycerophospho-glycerol acyltransferase (n-C18:1) | 2-Acyl-sn-glycero-3-phosphoglycerol (n-C18:1) + ATP + octadecenoate (n-C18:1) -> AMP + Phosphatidylglycerol (dioctadec-11-enoyl, n-C18:1) + Diphosphate | cytosol | - | APECO1_3670 | -
ALPATE160pp: apolipoprotein N-acyltransferase (phosphatidylethanolamine, periplasm) | applipoprotein + phosphatidylethanolamine (dihexadecanoyl, n-C16:0) -> 2-Acyl-sn-glycero-3-phosphoethanolamine (n-C16:0) + lipoprotein | periplasm | - | APECO1_1406 and lpp | -